A KEGG organism pathway
Organism: Wolbachia endosymbiont of Corcyra cephalonica (Prokaryotes > Bacteria > Alphaproteobacteria > Wolbachia)
The steps and any description are KEGG's general ones. This genome's genes are matched to them by orthology.

## Reactions
* D-Mannose 6-phosphate <=> D-Mannose 1-phosphate (R01818, EC 5.4.2.8). Catalysed by phosphomannomutase: LOK48_01930.
* D-Fructose 1,6-bisphosphate => D-Fructose 6-phosphate. D-Fructose 1,6-bisphosphate + H2O <=> D-Fructose 6-phosphate + Orthophosphate (R00762, EC 3.1.3.11). Catalysed by fructose-1,6-bisphosphatase II: glpX (LOK48_00285).
* D-Fructose 1,6-bisphosphate <=> D-Glyceraldehyde 3-phosphate. D-Fructose 1,6-bisphosphate <=> Glycerone phosphate + D-Glyceraldehyde 3-phosphate (R01068, EC 4.1.2.13). Catalysed by fructose-bisphosphate aldolase, class I: LOK48_05460.
* D-Glyceraldehyde 3-phosphate <=> Glycerone phosphate (R01015, EC 5.3.1.1). Catalysed by triosephosphate isomerase (TIM): LOK48_02755.
* D-Fructose 1-phosphate <=> Glycerone phosphate + D-Glyceraldehyde (R02568, EC 4.1.2.13). Catalysed by fructose-bisphosphate aldolase, class I: LOK48_05460.

Name of this pathway: Fructose and mannose metabolism - Wolbachia endosymbiont of Corcyra cephalonica
KEGG pathway wee00051
Class: Metabolism > Carbohydrate metabolism
